Pathway: Sulfur cycle - Thiorhodovibrio frisius
KEGG pathway tfri01320
Organism: Thiorhodovibrio frisius (Prokaryotes > Bacteria > other Gammaproteobacteria > Thiorhodovibrio)
Genes are placed on KEGG's reference pathway by orthology. The organism may not use every step.
Only part of this genome's gene assignments is listed here.
Class: Pathway map

Sulfur is one of the six most common chemical elements CHNOPS that constitute living organisms. This map shows a biogeochemical cycle of sulfur compounds and how different microorganisms are responsible for chemical transformations under different environments including atmospheric, hydrospheric and lithospheric environments. Details of chemical reactions and responsible enzymes are shown in map00920 for Sulfur metabolism. Here chemical transformations are represented by KEGG modules, including sulfur reduction from elemental sulfur to hydrogen sulfide by sulfur-reducing bacteria and archaea, sulfide oxidation from hydrogen sulfide to elemental sulfur by sulfur-oxidizing phototrophs, sulfur oxidataion from thiosulfate to sulfate by sulfur-oxidizing chemotrophs, dissimilatory sulfate reduction by sulfate-reducing bacteria and archaea, and assimilatory sulfate reduction by both prokaryotes and eukaryotes excluding animals.

Dissimilatory sulfate reduction, sulfate => H2S (module M00596, complete in this genome):
(1) Sulfate => Adenylyl sulfate. ATP + Sulfate <=> Diphosphate + Adenylyl sulfate (R00529, EC 2.7.7.4). Catalysed by sulfate adenylyltransferase: sat (Thiofri_03810).
(2) Adenylyl sulfate => Sulfite. AMP + Sulfite + FAD <=> Adenylyl sulfate + FADH2 (R08553, EC 1.8.99.2). Catalysed by adenylylsulfate reductase, subunit A: aprA (Thiofri_03807); adenylylsulfate reductase, subunit B: aprB (Thiofri_03808).
(3) Sulfite => Protein-trisulfide. Protein-trisulfide + NAD+ + 3 H2O <=> Protein dithiol + Sulfite + NADH + H+ (R00861, EC 1.8.1.22). Catalysed by dissimilatory sulfite reductase alpha subunit: dsrA (Thiofri_03979); dissimilatory sulfite reductase beta subunit: dsrB (Thiofri_03978); dissimilatory sulfite reductase flavoprotein subunit: dsrK (Thiofri_03971).
(4) Protein-trisulfide => Hydrogen sulfide. Hydrogen sulfide + Protein dithiol + 2 p-Benzoquinone <=> Protein-trisulfide + 2 Hydroquinone (R13227, EC 1.8.5.10). Catalysed by [DsrC]-trisulfide reductase subunit M: narI (Thiofri_03973); [DsrC]-trisulfide reductase subunit K: dsrM (Thiofri_03972); [DsrC]-trisulfide reductase subunit J: dsrL (Thiofri_03970); [DsrC]-trisulfide reductase subunit O: dsrJ (Thiofri_03969); [DsrC]-trisulfide reductase subunit P: dsrO (Thiofri_03968).

Further reactions:
- Thiosulfate => Sulfate. Thiosulfate + 5 H2O + 8 Ferricytochrome c <=> 2 Sulfate + 8 Ferrocytochrome c + 10 H+ (R10151). Catalysed by sulfur-oxidizing protein SoxY: Thiofri_04248; sulfur-oxidizing protein SoxZ: soxZ (Thiofri_04249).
- Hydrogen sulfide => Sulfur. Hydrogen sulfide + 2 Ferricytochrome c <=> Sulfur + 2 Ferrocytochrome c + 2 H+ (R09499, EC 1.8.2.3). Catalysed by sulfide dehydrogenase [flavocytochrome c] flavoprotein chain: fccB_1 (Thiofri_00955), fccB_2 (Thiofri_04639); cytochrome subunit of sulfide dehydrogenase: fccA (Thiofri_04640).

Modules complete in this genome:
- Dissimilatory sulfate reduction, sulfate => H2S (M00596)
- Sulfide oxidation, sulfide => sulfur (M00985)
